Reactions with no subsystem in Secundilactobacillus paracollinoides (part 1 of 3)
Subsystem of Lactobacillus paracollinoides strain TMW 1.1995 (Tjmoutinho/Lactobacillus), a genome-scale metabolic model of Secundilactobacillus paracollinoides. It holds 376 reactions and 254 genes.

1. N-Acyl-L-aspartate amidohydrolase (rxn00390_c), EC 3.5.1.15
   H2O + N-Acyl-L-aspartate <=> L-Aspartate + Carboxylic acid  (cytosol)
   Genes: 240427_._21_._peg_._1528

2. aminopeptidase (rxn12637_c), EC 3.4.13.18
   H2O + gly-asp-L <=> Glycine + L-Aspartate  (cytosol)
   Genes: 240427_._21_._peg_._1853 or 240427_._21_._peg_._2917

3. Gly-Phe aminopeptidase (rxn12846_c), EC 3.4.11.2
   H2O + Gly-Phe <=> Glycine + L-Phenylalanine  (cytosol)
   Genes: 240427_._21_._peg_._1853 or 240427_._21_._peg_._2917

4. aminopeptidase (rxn12641_c), EC 3.4.13.18
   H2O + L-alanylglycine <=> Glycine + L-Alanine  (cytosol)
   Genes: 240427_._21_._peg_._1853 or 240427_._21_._peg_._2917

5. Gly-Try aminopeptidase (rxn12847_c), EC 3.4.11.2
   H2O + Gly-Tyr <=> Glycine + L-Tyrosine  (cytosol)
   Genes: 240427_._21_._peg_._1853 or 240427_._21_._peg_._2917

6. aminopeptidase (rxn12646_c), EC 3.4.13.18
   H2O + Gly-Gln <=> Glycine + L-Glutamine  (cytosol)
   Genes: 240427_._21_._peg_._1853 or 240427_._21_._peg_._2917

7. Gly-Cys aminopeptidase (rxn12844_c), EC 3.4.11.2
   H2O + Gly-Cys <=> Glycine + L-Cysteine  (cytosol)
   Genes: 240427_._21_._peg_._1853 or 240427_._21_._peg_._2917

8. methionyl aminopeptidase (rxn12634_c)
   H2O + gly-glu-L <=> L-Glutamate + Glycine  (cytosol)
   Genes: 240427_._21_._peg_._1853 or 240427_._21_._peg_._2917

9. 10-Formyltetrahydrofolate:L-glutamate ligase (ADP-forming) (rxn01210_c), EC 6.3.2.12, 6.3.2.17
   ATP + L-Glutamate + 10-Formyltetrahydrofolate => ADP + Phosphate + H+ + 10-Formyl-THF-L-glutamate  (cytosol)
   Genes: (240427_._21_._peg_._2359 or 240427_._21_._peg_._832) and (240427_._21_._peg_._2359 or 240427_._21_._peg_._832)

10. methionyl aminopeptidase (rxn12640_c)
   H2O + ala-L-glu-L <=> L-Glutamate + L-Alanine  (cytosol)
   Genes: 240427_._21_._peg_._1853 or 240427_._21_._peg_._2917

11. 4-Hydroxy-L-glutamate:2-oxoglutarate aminotransferase (rxn02339_c), EC 2.6.1.23
   2-Oxoglutarate + 4-Hydroxy-L-glutamate <=> L-Glutamate + 4-Hydroxy-2-oxoglutarate  (cytosol)
   Genes: 240427_._21_._peg_._1397 or 240427_._21_._peg_._1529 or 240427_._21_._peg_._1594 or 240427_._21_._peg_._1714 or 240427_._21_._peg_._1810 or 240427_._21_._peg_._1843 or 240427_._21_._peg_._2812 or 240427_._21_._peg_._2859 or 240427_._21_._peg_._806

12. ATP:L-glutamate 1-phosphotransferase (rxn00181_c), EC 2.7.2.13
   ATP + L-Glutamate + H+ <=> ADP + L-Glutamyl 1-phosphate  (cytosol)
   Genes: 240427_._21_._peg_._2238

13. GramPositiveBiomass auto biomass (bio1)
   41.2914 ATP + 0.00793966 NAD + 0.00793966 NADP + 0.00793966 CoA + 0.00793966 FAD + 0.00793966 Pyridoxal phosphate + 0.00793966 S-Adenosyl-L-methionine + 0.261005 L-Glutamate + 0.00793966 Heme + 0.00793966 Mn2+ + 0.409331 Glycine + 0.00793966 Zn2+ + 0.267561 L-Alanine + 0.0424026 GTP + 0.323695 L-Lysine + 0.148326 L-Aspartate + 0.00793966 GSH + 0.00793966 Sulfate + 0.193398 L-Arginine + 0.0261242 CTP + 0.261005 L-Glutamine + 0.216753 L-Serine + 0.00793966 TPP + 0.00793966 Cu2+ + 0.113498 L-Methionine + 0.0282247 UTP + 0.00793966 Ca2+ + 0.0544956 L-Tryptophan + 0.176189 L-Phenylalanine + 41.257 H+ + 0.11104 L-Tyrosine + 0.056954 L-Cysteine + 0.00793966 Tetrahydrofolate + 0.00793966 Cl- + 0.34746 L-Leucine + 0.0143455 dATP + 0.00793966 Putrescine + 0.0819482 L-Histidine + 0.161028 L-Proline + 0.148326 L-Asparagine + 0.00793966 Co2+ + 0.307716 L-Valine + 0.186842 L-Threonine + 0.00793966 Calomide + 0.00793966 10-Formyltetrahydrofolate + 0.00793966 K+ + 0.00793966 Riboflavin + 0.0125288 dGTP + 0.00793966 Mg + 0.00793966 Spermidine + 0.270429 L-Isoleucine + 0.00793966 5-Methyltetrahydrofolate + 0.0125288 dCTP + 0.0143455 TTP + 0.00793966 Siroheme + 0.00180606 Bactoprenyl diphosphate + 0.00793966 Fe2+ + 0.00793966 fe3 + 0.00180606 tcam + 0.00793966 ACP + 0.00793966 2-Demethylmenaquinone 8 + 0.00793966 Menaquinone 8 + 0.00858713 phosphatidylethanolamine dioctadecanoyl + 0.00858713 Phosphatidylglycerol dioctadecanoyl + 0.00793966 Ubiquinone-8 + 0.00180606 Peptidoglycan polymer (n subunits) + 0.00180606 glycerol teichoic acid (n=45), linked, unsubstituted + 0.00180606 glycerol teichoic acid (n=45), linked, D-ala substituted + 0.00180606 glycerol teichoic acid (n=45), linked, glucose substituted + 0.00858713 Diisoheptadecanoylphosphatidylethanolamine + 0.00858713 Dianteisoheptadecanoylphosphatidylethanolamine + 0.00858713 Diisoheptadecanoylphosphatidylglycerol + 0.00858713 Dianteisoheptadecanoylphosphatidylglycerol + 0.00180606 Stearoyllipoteichoic acid (n=24), linked, unsubstituted + 0.00180606 Isoheptadecanoyllipoteichoic acid (n=24), linked, unsubstituted + 0.00180606 Anteisoheptadecanoyllipoteichoic acid (n=24), linked, unsubstituted + 0.00180606 Stearoyllipoteichoic acid (n=24), linked, glucose substituted + 0.00180606 Isoheptadecanoyllipoteichoic acid (n=24), linked, glucose substituted + 0.00180606 Anteisoheptadecanoyllipoteichoic acid (n=24), linked, glucose substituted + 0.00180606 Stearoyllipoteichoic acid (n=24), linked, N-acetyl-D-glucosamine + 0.00180606 Isoheptadecanoyllipoteichoic acid (n=24), linked, N-acetyl-D-glucosamine + 0.00180606 Anteisoheptadecanoyllipoteichoic acid (n=24), linked, N-acetyl-D-glucosamine + 0.00180606 Stearoyllipoteichoic acid (n=24), linked, D-alanine substituted + 0.00180606 Isoheptadecanoyllipoteichoic acid (n=24), linked, D-alanine substituted + 0.00180606 Anteisoheptadecanoyllipoteichoic acid (n=24), linked, D-alanine substituted + 0.00858713 Stearoylcardiolipin (B. subtilis) + 0.00858713 Isoheptadecanoylcardiolipin (B. subtilis) + 0.00858713 Anteisoheptadecanoylcardiolipin (B. subtilis) + Protein biosynthesis + DNA replication + RNA transcription => 45.354 H2O + 41.257 ADP + 41.2491 Phosphate + 0.184895 PPi + 0.00793966 Dimethylbenzimidazole + 0.00793966 Cobinamide + Biomass + 0.00793966 apo-ACP + 0.00722423 Peptidoglycan polymer (n-1 subunits)  (cytosol)

14. Teichoic acid (glucose substituted) export (rxn10195_c), EC 3.6.3.40
   Prenol-45n teichoic acid-glucose substituted + Peptidoglycan polymer (n-1 subunits) <=> H+ + Undecaprenylphosphate + glycerol teichoic acid (n=45), linked, glucose substituted  (cytosol)
   Genes: 240427_._21_._peg_._2266 and 240427_._21_._peg_._2588

15. Teichoic acid (unsubstituted) export (rxn10194_c), EC 3.6.3.40
   Prenol-45n teichoic acid + Peptidoglycan polymer (n-1 subunits) <=> H+ + Undecaprenylphosphate + glycerol teichoic acid (n=45), linked, unsubstituted  (cytosol)
   Genes: 240427_._21_._peg_._2266 and 240427_._21_._peg_._2588

16. Teichoic acid (D-alanine substituted) export (rxn10196_c), EC 3.6.3.40
   Prenol-45n teichoic acid-alanine substituted + Peptidoglycan polymer (n-1 subunits) <=> H+ + Undecaprenylphosphate + glycerol teichoic acid (n=45), linked, D-ala substituted  (cytosol)
   Genes: 240427_._21_._peg_._2266 and 240427_._21_._peg_._2588

17. Peptidoglycan subunit synthesis (rxn10199_c)
   Undecaprenyl-diphospho-N-acetylmuramoyl--N-acetylglucosamine-L-ala-D-glu-meso-2-6-diaminopimeloyl-D-ala-D-ala + Peptidoglycan polymer (n-1 subunits) <=> Bactoprenyl diphosphate + Peptidoglycan polymer (n subunits)  (cytosol)
   Genes: 240427_._21_._peg_._2855 or 240427_._21_._peg_._3008

18. methionyl aminopeptidase (rxn12644_c)
   H2O + ala-L-Thr-L <=> L-Alanine + L-Threonine  (cytosol)
   Genes: 240427_._21_._peg_._1853 or 240427_._21_._peg_._2917

19. aminopeptidase (rxn12639_c), EC 3.4.13.18
   H2O + Ala-Gln <=> L-Alanine + L-Glutamine  (cytosol)
   Genes: 240427_._21_._peg_._1853 or 240427_._21_._peg_._2917

20. aminopeptidase (rxn12633_c), EC 3.4.13.18
   H2O + ala-L-asp-L <=> L-Alanine + L-Aspartate  (cytosol)
   Genes: 240427_._21_._peg_._1853 or 240427_._21_._peg_._2917

21. aminopeptidase (rxn12642_c), EC 3.4.13.18
   H2O + Ala-His <=> L-Alanine + L-Histidine  (cytosol)
   Genes: 240427_._21_._peg_._1853 or 240427_._21_._peg_._2917

22. methionyl aminopeptidase (rxn12636_c)
   H2O + H+ + met-L-ala-L <=> L-Alanine + L-Methionine  (cytosol)
   Genes: 240427_._21_._peg_._1853 or 240427_._21_._peg_._2917

23. aminopeptidase (rxn12635_c), EC 3.4.13.18
   H2O + Gly-Met <=> Glycine + L-Methionine  (cytosol)
   Genes: 240427_._21_._peg_._1853 or 240427_._21_._peg_._2917

24. Gly-Leu aminopeptidase (rxn12845_c), EC 3.4.11.2
   H2O + Gly-Leu <=> Glycine + L-Leucine  (cytosol)
   Genes: 240427_._21_._peg_._1853 or 240427_._21_._peg_._2917

25. Glycodeoxycholate amidohydrolase (rxn03094_c), EC 3.5.1.24
   H2O + Glycodeoxycholate <=> Glycine + Deoxycholate  (cytosol)
   Genes: 240427_._21_._peg_._2582

26. methionyl aminopeptidase (rxn12645_c)
   H2O + gly-asn-L <=> Glycine + L-Asparagine  (cytosol)
   Genes: 240427_._21_._peg_._1853 or 240427_._21_._peg_._2917

27. Taurodeoxycholate amidohydrolase (rxn03095_c), EC 3.5.1.24
   H2O + Taurodeoxycholate <=> Taurine + Deoxycholate  (cytosol)
   Genes: 240427_._21_._peg_._2582

28. L-Histidinol:NAD+ oxidoreductase (rxn00859_c), EC 1.1.1.23
   H2O + 2 NAD + L-Histidinol <=> 2 NADH + 3 H+ + L-Histidine  (cytosol)
   Genes: 240427_._21_._peg_._1615

29. thiazole phosphate synthesis (rxn09310_c)
   ATP + L-Tyrosine + L-Cysteine + 1-deoxy-D-xylulose5-phosphate => H2O + CO2 + PPi + AMP + L-Alanine + 2 H+ + 4-Methyl-5--2-phosphoethyl-thiazole + 4-Hydroxy-benzylalcohol  (cytosol)
   Genes: 240427_._21_._peg_._2430

30. O-Succinyl-L-homoserine succinate-lyase (adding cysteine) (rxn01816_c), EC 2.5.1.48
   Succinate + H+ + Cystathionine <=> L-Cysteine + O-Succinyl-L-homoserine  (cytosol)
   Genes: 240427_._21_._peg_._746

31. O-Acylcarnitine acylhydrolase (rxn06062_c), EC 3.1.1.28
   H2O + O-Acylcarnitine <=> Carboxylic acid + H+ + Carnitine  (cytosol)
   Genes: 240427_._21_._peg_._1900

32. rxn07056 (rxn07056_c), EC 3.5.1.1, 3.5.1.12, 3.5.1.19
   H2O + Amide <=> NH3 + Carboxylic acid  (cytosol)
   Genes: 240427_._21_._peg_._566 or 240427_._21_._peg_._677

33. FACOAL160(ISO) (rxn05250_c), EC 6.2.1.3
   ATP + CoA + fa6 => PPi + AMP + fa6coa  (cytosol)
   Genes: 240427_._21_._peg_._2125

34. isohexadecanoyl-1-acylglycerol-3-phosphate O-acyltransferase (rxn10219_c), EC 2.3.1.51
   fa6coa + 1-isohexadecanoyl-sn-glycerol 3-phosphate => CoA + H+ + 1,2-diisohexadecanoyl-sn-glycerol 3-phosphate  (cytosol)
   Genes: 240427_._21_._peg_._2787

35. isohexadecanoyl-phosphatidate cytidylyltransferase (rxn10225_c), EC 2.7.7.41
   CTP + 1,2-diisohexadecanoyl-sn-glycerol 3-phosphate <=> PPi + H+ + CDP-1,2-diisohexadecanoylglycerol  (cytosol)
   Genes: 240427_._21_._peg_._2538

36. isohexadecanoyl-CDPdiacylglycerol:sn-glycerol-3-phosphate 3-phosphatidyltransferase (rxn10264_c), EC 2.7.8.5
   Glycerol-3-phosphate + CDP-1,2-diisohexadecanoylglycerol <=> CMP + Diisohexadecanoylphosphatidylglycerophosphate  (cytosol)
   Genes: 240427_._21_._peg_._2376

37. isohexadecanoyl-Diacylglycerol kinase (rxn10258_c), EC 2.7.1.107
   ATP + 1,2-Diisohexadecanoyl-sn-glycerol <=> ADP + 1,2-diisohexadecanoyl-sn-glycerol 3-phosphate  (cytosol)
   Genes: 240427_._21_._peg_._2597

38. 14-methyl-pentadecanoyl-ACP:[acyl-carrier-protein] transferase (rxn05456_c), EC 2.3.1.0
   CoA + 2 H+ + 14-methyl-pentadecanoyl-ACP <=> fa6coa + ACP  (cytosol)
   Genes: 240427_._21_._peg_._2928

39. [Acyl-carrier-protein] acetyltransferase (rxn05457_c)
   CoA + Myristoyl-ACP <=> Myristoyl-CoA + ACP  (cytosol)
   Genes: 240427_._21_._peg_._2928

40. myristoyl-1-acylglycerol-3-phosphate O-acyltransferase (rxn10212_c), EC 2.3.1.51
   H+ + Myristoyl-CoA + 1-tetradecanoyl-sn-glycerol 3-phosphate => CoA + 1,2-ditetradecanoyl-sn-glycerol 3-phosphate  (cytosol)
   Genes: 240427_._21_._peg_._2787

41. CDP-diacylglycerol synthetase (n-C14:0) (rxn08307_c), EC 2.7.7.41
   CTP + 1,2-ditetradecanoyl-sn-glycerol 3-phosphate <=> PPi + H+ + CDP-1,2-ditetradecanoylglycerol  (cytosol)
   Genes: 240427_._21_._peg_._2538

42. Phosphatidylglycerol synthase (n-C14:0) (rxn09109_c), EC 2.7.8.5
   Glycerol-3-phosphate + CDP-1,2-ditetradecanoylglycerol <=> CMP + Phosphatidylglycerophosphate ditetradecanoyl  (cytosol)
   Genes: 240427_._21_._peg_._2376

43. diacylglycerol kinase (n-C14:0) (rxn08295_c), EC 2.7.1.107
   ATP + 1,2-Diacyl-sn-glycerol ditetradecanoyl <=> ADP + 1,2-ditetradecanoyl-sn-glycerol 3-phosphate  (cytosol)
   Genes: 240427_._21_._peg_._2597

44. stearyl-ACP:[acyl-carrier-protein] transferase (rxn05459_c), EC 2.3.1.3
   CoA + H+ + Octodecanoyl-ACP <=> strcoa + ACP  (cytosol)
   Genes: 240427_._21_._peg_._2928

45. stearoyl-1-acylglycerol-3-phosphate O-acyltransferase (rxn10213_c), EC 2.3.1.51
   H+ + strcoa + 1-octadecanoyl-sn-glycerol 3-phosphate => CoA + 1,2-dioctadecanoyl-sn-glycerol 3-phosphate  (cytosol)
   Genes: 240427_._21_._peg_._2787

46. CDP-diacylglycerol synthetase (n-C18:0) (rxn08311_c), EC 2.7.7.41
   CTP + 1,2-dioctadecanoyl-sn-glycerol 3-phosphate <=> PPi + H+ + CDP-1,2-dioctadecanoylglycerol  (cytosol)
   Genes: 240427_._21_._peg_._2538

47. Phosphatidylglycerol synthase (n-C18:0) (rxn09113_c), EC 2.7.8.5
   Glycerol-3-phosphate + CDP-1,2-dioctadecanoylglycerol <=> CMP + Phosphatidylglycerophosphate dioctadecanoyl  (cytosol)
   Genes: 240427_._21_._peg_._2376

48. phosphatidylglycerol phosphate phosphatase (n-C18:0) (rxn09106_c), EC 3.1.3.27
   H2O + Phosphatidylglycerophosphate dioctadecanoyl => Phosphate + H+ + Phosphatidylglycerol dioctadecanoyl  (cytosol)

49. stearoyl-cardiolipin synthase (rxn10336_c)
   2 Phosphatidylglycerol dioctadecanoyl <=> Glycerol + Stearoylcardiolipin (B. subtilis)  (cytosol)
   Genes: 240427_._21_._peg_._2368

50. isoheptadecanoyl-cardiolipin synthase (rxn10337_c)
   2 Diisoheptadecanoylphosphatidylglycerol <=> Glycerol + Isoheptadecanoylcardiolipin (B. subtilis)  (cytosol)
   Genes: 240427_._21_._peg_._2368

51. anteisoheptadecanoyl-cardiolipin synthase (rxn10338_c)
   2 Dianteisoheptadecanoylphosphatidylglycerol <=> Glycerol + Anteisoheptadecanoylcardiolipin (B. subtilis)  (cytosol)
   Genes: 240427_._21_._peg_._2368

52. myristoyl-cardiolipin synthase (rxn10335_c)
   2 Phosphatidylglycerol ditetradecanoyl <=> Glycerol + Myristoylcardiolipin (B. subtilis)  (cytosol)
   Genes: 240427_._21_._peg_._2368

53. isohexadecanoyl-cardiolipin synthase (rxn10342_c)
   2 Diisohexadecanoylphosphatidylglycerol <=> Glycerol + Isohexadecanoylcardiolipin (B. subtilis)  (cytosol)
   Genes: 240427_._21_._peg_._2368

54. isopentadecanoyl-cardiolipin synthase (rxn10340_c)
   2 Diisopentadecanoylphosphatidylglycerol <=> Glycerol + Isopentadecanoylcardiolipin (B. subtilis)  (cytosol)
   Genes: 240427_._21_._peg_._2368

55. palmitoyl-cardiolipin synthase (rxn10334_c)
   2 Phosphatidylglycerol dihexadecanoyl <=> Glycerol + Palmitoylcardiolipin (B. subtilis)  (cytosol)
   Genes: 240427_._21_._peg_._2368

56. isotetradecanoyl-cardiolipin synthase (rxn10339_c)
   2 Diisotetradecanoylphosphatidylglycerol <=> Glycerol + Isotetradecanoylcardiolipin (B. subtilis)  (cytosol)
   Genes: 240427_._21_._peg_._2368

57. anteisopentadecanoyl-cardiolipin synthase (rxn10341_c)
   2 Dianteisopentadecanoylphosphatidylglycerol <=> Glycerol + Anteisopentadecanoylcardiolipin (B. subtilis)  (cytosol)
   Genes: 240427_._21_._peg_._2368

58. Phosphatidylserine syntase (n-C18:0) (rxn09210_c), EC 2.7.8.8
   L-Serine + CDP-1,2-dioctadecanoylglycerol => CMP + 2 H+ + phosphatidylserine dioctadecanoyl  (cytosol)

59. Phosphatidylserine decarboxylase (n-C18:0) (rxn09202_c), EC 4.1.1.65
   2 H+ + phosphatidylserine dioctadecanoyl => CO2 + phosphatidylethanolamine dioctadecanoyl  (cytosol)

60. diacylglycerol kinase (n-C18:0) (rxn08299_c), EC 2.7.1.107
   ATP + 1,2-Diacyl-sn-glycerol dioctadecanoyl <=> ADP + 1,2-dioctadecanoyl-sn-glycerol 3-phosphate  (cytosol)
   Genes: 240427_._21_._peg_._2597

61. 13-methyl-tetra-decanoyl-ACP:[acyl-carrier-protein] transferase (rxn05453_c), EC 2.3.1.0
   CoA + 2 H+ + 13-methyl-tetra-decanoyl-ACP <=> fa3coa + ACP  (cytosol)
   Genes: 240427_._21_._peg_._2928

62. isopentadecanoyl-1-acylglycerol-3-phosphate O-acyltransferase (rxn10217_c), EC 2.3.1.51
   fa3coa + 1-isopentadecanoyl-sn-glycerol 3-phosphate => CoA + H+ + 1,2-diisopentadecanoyl-sn-glycerol 3-phosphate  (cytosol)
   Genes: 240427_._21_._peg_._2787

63. isopentadecanoyl-Diacylglycerol kinase (rxn10256_c), EC 2.7.1.107
   ATP + 1,2-Diisopentadecanoyl-sn-glycerol <=> ADP + 1,2-diisopentadecanoyl-sn-glycerol 3-phosphate  (cytosol)
   Genes: 240427_._21_._peg_._2597

64. isopentadecanoyl-phosphatidate cytidylyltransferase (rxn10223_c), EC 2.7.7.41
   CTP + 1,2-diisopentadecanoyl-sn-glycerol 3-phosphate <=> PPi + H+ + CDP-1,2-diisopentadecanoylglycerol  (cytosol)
   Genes: 240427_._21_._peg_._2538

65. isopentadecanoyl-CDPdiacylglycerol:sn-glycerol-3-phosphate 3-phosphatidyltransferase (rxn10262_c), EC 2.7.8.5
   Glycerol-3-phosphate + CDP-1,2-diisopentadecanoylglycerol <=> CMP + Diisopentadecanoylphosphatidylglycerophosphate  (cytosol)
   Genes: 240427_._21_._peg_._2376

66. 2-methylbutanoyl-CoA:[acyl-carrier-protein] transferase (rxn05358_c), EC 2.3.1.0
   2-Methylbutyryl-CoA + ACP <=> CoA + H+ + 2-methylbutyryl-ACP  (cytosol)
   Genes: 240427_._21_._peg_._2928

67. 4-methyl-3-oxo-hexanoyl-ACP:malonyl-[acyl-carrier-protein] C-acyltransferase (decarboxylating) (rxn05359_c), EC 2.3.1.0
   Malonyl-acyl-carrierprotein- + 2-methylbutyryl-ACP => CO2 + ACP + 4-methyl-3-oxo-hexanoyl-ACP  (cytosol)
   Genes: 240427_._21_._peg_._2926 and 240427_._21_._peg_._2931

68. 2-methylpropionyl-CoA:[acyl-carrier-protein] transferase (rxn05408_c), EC 2.3.1.0
   Isobutyryl-CoA + ACP <=> CoA + H+ + isobutyryl-ACP  (cytosol)
   Genes: 240427_._21_._peg_._2928

69. 2-methylpropionyl-ACP:malonyl-[acyl-carrier-protein] C-acyltransferase (decarboxylating) (rxn05409_c), EC 2.3.1.0
   Malonyl-acyl-carrierprotein- + isobutyryl-ACP => CO2 + ACP + 4-methyl-3-oxo-pentanoyl-ACP  (cytosol)
   Genes: 240427_._21_._peg_._2926 and 240427_._21_._peg_._2931

70. 14-methyl-hexa-decanoyl-ACP:[acyl-carrier-protein] transferase (rxn05452_c), EC 2.3.1.0
   CoA + 2 H+ + 14-methyl-hexa-decanoyl-ACP <=> fa12coa + ACP  (cytosol)
   Genes: 240427_._21_._peg_._2928

71. anteisoheptadecanoyl-1-acylglycerol-3-phosphate O-acyltransferase (rxn10215_c), EC 2.3.1.51
   fa12coa + 1-anteisoheptadecanoyl-sn-glycerol 3-phosphate => CoA + H+ + 1,2-dianteisoheptadecanoyl-sn-glycerol 3-phosphate  (cytosol)
   Genes: 240427_._21_._peg_._2787

72. anteisoheptadecanoyl-Diacylglycerol kinase (rxn10254_c), EC 2.7.1.107
   ATP + 1,2-Dianteisoheptadecanoyl-sn-glycerol <=> ADP + 1,2-dianteisoheptadecanoyl-sn-glycerol 3-phosphate  (cytosol)
   Genes: 240427_._21_._peg_._2597

73. anteisoheptadecanoyl-phosphatidate cytidylyltransferase (rxn10221_c), EC 2.7.7.41
   CTP + 1,2-dianteisoheptadecanoyl-sn-glycerol 3-phosphate <=> PPi + H+ + CDP-1,2-dianteisoheptadecanoylglycerol  (cytosol)
   Genes: 240427_._21_._peg_._2538

74. anteisoheptadecanoyl-CDPdiacylglycerol:sn-glycerol-3-phosphate 3-phosphatidyltransferase (rxn10260_c), EC 2.7.8.5
   Glycerol-3-phosphate + CDP-1,2-dianteisoheptadecanoylglycerol <=> CMP + Dianteisoheptadecanoylphosphatidylglycerophosphate  (cytosol)
   Genes: 240427_._21_._peg_._2376

75. anteisoheptadecanoyl-Phosphatidylglycerophosphate phosphohydrolase (rxn10266_c), EC 3.1.3.27
   H2O + Dianteisoheptadecanoylphosphatidylglycerophosphate => Phosphate + H+ + Dianteisoheptadecanoylphosphatidylglycerol  (cytosol)

76. anteisoheptadecanoyl-CDPdiacylglycerol-serine O-phosphatidyltransferase (rxn10227_c), EC 2.7.8.8
   L-Serine + CDP-1,2-dianteisoheptadecanoylglycerol => CMP + 2 H+ + Dianteisoheptadecanoylphosphatidylserine  (cytosol)

77. anteisoheptadecanoyl-phosphatidylserine decarboxylase (rxn10233_c), EC 4.1.1.65
   2 H+ + Dianteisoheptadecanoylphosphatidylserine => CO2 + Dianteisoheptadecanoylphosphatidylethanolamine  (cytosol)

78. anteisoheptadecanoyl-glycerol-3-phosphate O-acyltransferase (rxn10206_c), EC 2.3.1.15
   Glycerol-3-phosphate + fa12coa => CoA + 1-anteisoheptadecanoyl-sn-glycerol 3-phosphate  (cytosol)

79. 12-methyl-tetra-decanoyl-ACP:[acyl-carrier-protein] transferase (rxn05451_c), EC 2.3.1.0
   CoA + 2 H+ + 12-methyl-tetra-decanoyl-ACP <=> fa4coa + ACP  (cytosol)
   Genes: 240427_._21_._peg_._2928

80. anteisopentadecanoyl-1-acylglycerol-3-phosphate O-acyltransferase (rxn10218_c), EC 2.3.1.51
   fa4coa + 1-anteisopentadecanoyl-sn-glycerol 3-phosphate => CoA + H+ + 1,2-dianteisopentadecanoyl-sn-glycerol 3-phosphate  (cytosol)
   Genes: 240427_._21_._peg_._2787

81. anteisopentadecanoyl-phosphatidate cytidylyltransferase (rxn10224_c), EC 2.7.7.41
   CTP + 1,2-dianteisopentadecanoyl-sn-glycerol 3-phosphate <=> PPi + H+ + CDP-1,2-dianteisopentadecanoylglycerol  (cytosol)
   Genes: 240427_._21_._peg_._2538

82. anteisopentadecanoyl-CDPdiacylglycerol:sn-glycerol-3-phosphate 3-phosphatidyltransferase (rxn10263_c), EC 2.7.8.5
   Glycerol-3-phosphate + CDP-1,2-dianteisopentadecanoylglycerol <=> CMP + Dianteisopentadecanoylphosphatidylglycerophosphate  (cytosol)
   Genes: 240427_._21_._peg_._2376

83. anteisopentadecanoyl-Diacylglycerol kinase (rxn10257_c), EC 2.7.1.107
   ATP + 1,2-Dianteisopentadecanoyl-sn-glycerol <=> ADP + 1,2-dianteisopentadecanoyl-sn-glycerol 3-phosphate  (cytosol)
   Genes: 240427_._21_._peg_._2597

84. 12-methyl-tridecanoyl-ACP:[acyl-carrier-protein] transferase (rxn05455_c), EC 2.3.1.0
   CoA + 2 H+ + 12-methyl-tridecanoyl-ACP <=> fa1coa + ACP  (cytosol)
   Genes: 240427_._21_._peg_._2928

85. isotetradecanoyl-1-acylglycerol-3-phosphate O-acyltransferase (rxn10216_c), EC 2.3.1.51
   fa1coa + 1-isotetradecanoyl-sn-glycerol 3-phosphate => CoA + H+ + 1,2-diisotetradecanoyl-sn-glycerol 3-phosphate  (cytosol)
   Genes: 240427_._21_._peg_._2787

86. isotetradecanoyl-phosphatidate cytidylyltransferase (rxn10222_c), EC 2.7.7.41
   CTP + 1,2-diisotetradecanoyl-sn-glycerol 3-phosphate <=> PPi + H+ + CDP-1,2-diisotetradecanoylglycerol  (cytosol)
   Genes: 240427_._21_._peg_._2538

87. isotetradecanoyl-CDPdiacylglycerol:sn-glycerol-3-phosphate 3-phosphatidyltransferase (rxn10261_c), EC 2.7.8.5
   Glycerol-3-phosphate + CDP-1,2-diisotetradecanoylglycerol <=> CMP + Diisotetradecanoylphosphatidylglycerophosphate  (cytosol)
   Genes: 240427_._21_._peg_._2376

88. isotetradecanoyl-Diacylglycerol kinase (rxn10255_c), EC 2.7.1.107
   ATP + 1,2-Diisotetradecanoyl-sn-glycerol <=> ADP + 1,2-diisotetradecanoyl-sn-glycerol 3-phosphate  (cytosol)
   Genes: 240427_._21_._peg_._2597

89. 15-methyl-hexa-decanoyl-ACP:[acyl-carrier-protein] transferase (rxn05454_c), EC 2.3.1.0
   CoA + 2 H+ + 15-methyl-hexa-decanoyl-ACP <=> fa11coa + ACP  (cytosol)
   Genes: 240427_._21_._peg_._2928

90. isoheptadecanoyl-1-acylglycerol-3-phosphate O-acyltransferase (rxn10214_c), EC 2.3.1.51
   fa11coa + 1-isoheptadecanoyl-sn-glycerol 3-phosphate => CoA + H+ + 1,2-diisoheptadecanoyl-sn-glycerol 3-phosphate  (cytosol)
   Genes: 240427_._21_._peg_._2787

91. isoheptadecanoyl-Diacylglycerol kinase (rxn10253_c), EC 2.7.1.107
   ATP + 1,2-Diisoheptadecanoyl-sn-glycerol <=> ADP + 1,2-diisoheptadecanoyl-sn-glycerol 3-phosphate  (cytosol)
   Genes: 240427_._21_._peg_._2597

92. isoheptadecanoyl-phosphatidate cytidylyltransferase (rxn10220_c), EC 2.7.7.41
   CTP + 1,2-diisoheptadecanoyl-sn-glycerol 3-phosphate <=> PPi + H+ + CDP-1,2-diisoheptadecanoylglycerol  (cytosol)
   Genes: 240427_._21_._peg_._2538

93. isoheptadecanoyl-CDPdiacylglycerol:sn-glycerol-3-phosphate 3-phosphatidyltransferase (rxn10259_c), EC 2.7.8.5
   Glycerol-3-phosphate + CDP-1,2-diisoheptadecanoylglycerol <=> CMP + Diisoheptadecanoylphosphatidylglycerophosphate  (cytosol)
   Genes: 240427_._21_._peg_._2376

94. isoheptadecanoyl-Phosphatidylglycerophosphate phosphohydrolase (rxn10265_c), EC 3.1.3.27
   H2O + Diisoheptadecanoylphosphatidylglycerophosphate => Phosphate + H+ + Diisoheptadecanoylphosphatidylglycerol  (cytosol)

95. isoheptadecanoyl-CDPdiacylglycerol-serine O-phosphatidyltransferase (rxn10226_c), EC 2.7.8.8
   L-Serine + CDP-1,2-diisoheptadecanoylglycerol => CMP + 2 H+ + Diisoheptadecanoylphosphatidylserine  (cytosol)

96. isoheptadecanoyl-phosphatidylserine decarboxylase (rxn10232_c), EC 4.1.1.65
   2 H+ + Diisoheptadecanoylphosphatidylserine => CO2 + Diisoheptadecanoylphosphatidylethanolamine  (cytosol)

97. isoheptadecanoyl-glycerol-3-phosphate O-acyltransferase (rxn10205_c), EC 2.3.1.15
   Glycerol-3-phosphate + fa11coa => CoA + 1-isoheptadecanoyl-sn-glycerol 3-phosphate  (cytosol)

98. 3-methylbutanoyl-CoA:[acyl-carrier-protein] transferase (rxn05383_c), EC 2.3.1.0
   Isovaleryl-CoA + ACP <=> CoA + H+ + isovaleryl-ACP  (cytosol)
   Genes: 240427_._21_._peg_._2928

99. 3-methylbutanoyl-ACP:malonyl-[acyl-carrier-protein] C-acyltransferase (decarboxylating) (rxn05384_c), EC 2.3.1.0
   Malonyl-acyl-carrierprotein- + isovaleryl-ACP => CO2 + ACP + 5-methyl-3-oxo-hexanoyl-ACP  (cytosol)
   Genes: 240427_._21_._peg_._2926 and 240427_._21_._peg_._2931

100. 5-methyl-3-oxo-hexanoyl-ACP:NADP+ oxidoreductase (rxn05385_c), EC 1.1.1.0
   NADPH + H+ + 5-methyl-3-oxo-hexanoyl-ACP <=> NADP + 5-methyl-3-hydroxy-hexanoyl-ACP  (cytosol)
   Genes: 240427_._21_._peg_._2636 or 240427_._21_._peg_._2649

101. 5-methyl-3-hydroxy-hexanoyl-ACP hydro-lyase (rxn05386_c), EC 4.2.1.0
   5-methyl-3-hydroxy-hexanoyl-ACP => H2O + 5-methyl-trans-hex-2-enoyl-ACP  (cytosol)

102. 5-methyl-trans-hex-2-enoyl-ACP:NAD+ oxidoreductase (A-specific) (rxn05439_c), EC 1.3.1.0
   NADH + H+ + 5-methyl-trans-hex-2-enoyl-ACP => NAD + 5-methyl-hexanoyl-ACP  (cytosol)
   Genes: 240427_._21_._peg_._173

103. 5-methyl-hexanoyl-ACP:malonyl-[acyl-carrier-protein] C-acyltransferase (decarboxylating) (rxn05388_c), EC 2.3.1.0
   Malonyl-acyl-carrierprotein- + 5-methyl-hexanoyl-ACP => CO2 + ACP + 7-methyl-3-oxo-octanoyl-ACP  (cytosol)
   Genes: 240427_._21_._peg_._2926 and 240427_._21_._peg_._2931

104. 7-methyl-3-oxo-octanoyl-ACP:NADP+ oxidoreductase (rxn05389_c), EC 1.1.1.0
   NADPH + H+ + 7-methyl-3-oxo-octanoyl-ACP <=> NADP + 7-methyl-3-hydroxy-octanoyl-ACP  (cytosol)
   Genes: 240427_._21_._peg_._2636 or 240427_._21_._peg_._2649

105. 7-methyl-3-hydroxy-octanoyl-ACP hydro-lyase (rxn05390_c), EC 4.2.1.0
   7-methyl-3-hydroxy-octanoyl-ACP => H2O + 7-methyl-trans-oct-2-enoyl-ACP  (cytosol)

106. 7-methyl-trans-oct-2-enoyl-ACP:NAD+ oxidoreductase (A-specific) (rxn05440_c), EC 1.3.1.0
   NADH + H+ + 7-methyl-trans-oct-2-enoyl-ACP => NAD + 7-methyl-octanoyl-ACP  (cytosol)
   Genes: 240427_._21_._peg_._173

107. 7-methyl-octanoyl-ACP:malonyl-[acyl-carrier-protein] C-acyltransferase (decarboxylating) (rxn05392_c), EC 2.3.1.0
   Malonyl-acyl-carrierprotein- + 7-methyl-octanoyl-ACP => CO2 + ACP + 9-methyl-3-oxo-decanoyl-ACP  (cytosol)
   Genes: 240427_._21_._peg_._2926 and 240427_._21_._peg_._2931

108. 9-methyl-3-oxo-decanoyl-ACP:NADP+ oxidoreductase (rxn05393_c), EC 1.1.1.0
   NADPH + H+ + 9-methyl-3-oxo-decanoyl-ACP <=> NADP + 9-methyl-3-hydroxy-decanoyl-ACP  (cytosol)
   Genes: 240427_._21_._peg_._2636 or 240427_._21_._peg_._2649

109. 9-methyl-3-hydroxy-decanoyl-ACP hydro-lyase (rxn05394_c), EC 4.2.1.0
   9-methyl-3-hydroxy-decanoyl-ACP => H2O + 9-methyl-trans-dec-2-enoyl-ACP  (cytosol)

110. 9-methyl-trans-dec-2-enoyl-ACP:NAD+ oxidoreductase (A-specific) (rxn05441_c), EC 1.3.1.0
   NADH + H+ + 9-methyl-trans-dec-2-enoyl-ACP => NAD + 9-methyl-decanoyl-ACP  (cytosol)
   Genes: 240427_._21_._peg_._173

111. 9-methyl-decanoyl-ACP:malonyl-[acyl-carrier-protein] C-acyltransferase (decarboxylating) (rxn05396_c), EC 2.3.1.0
   Malonyl-acyl-carrierprotein- + 9-methyl-decanoyl-ACP => CO2 + ACP + 11-methyl-3-oxo-dodecanoyl-ACP  (cytosol)
   Genes: 240427_._21_._peg_._2926 and 240427_._21_._peg_._2931

112. 11-methyl-3-oxo-dodecanoyl-ACP:NADP+ oxidoreductase (rxn05397_c), EC 1.1.1.0
   NADPH + H+ + 11-methyl-3-oxo-dodecanoyl-ACP <=> NADP + 11-methyl-3-hydroxy-dodecanoyl-ACP  (cytosol)
   Genes: 240427_._21_._peg_._2636 or 240427_._21_._peg_._2649

113. 11-methyl-3-hydroxy-dodecanoyl-ACP hydro-lyase (rxn05398_c), EC 4.2.1.0
   11-methyl-3-hydroxy-dodecanoyl-ACP => H2O + 11-methyl-trans-dodec-2-enoyl-ACP  (cytosol)

114. 11-methyl-trans-dodec-2-enoyl-ACP:NAD+ oxidoreductase (A-specific) (rxn05442_c), EC 1.3.1.0
   NADH + H+ + 11-methyl-trans-dodec-2-enoyl-ACP => NAD + 11-methyl-dodecanoyl-ACP  (cytosol)
   Genes: 240427_._21_._peg_._173

115. 11-methyl-dodecanoyl-ACP:malonyl-[acyl-carrier-protein] C-acyltransferase (decarboxylating) (rxn05400_c), EC 2.3.1.0
   Malonyl-acyl-carrierprotein- + 11-methyl-dodecanoyl-ACP => CO2 + ACP + 13-methyl-3-oxo-tetra-decanoyl-ACP  (cytosol)
   Genes: 240427_._21_._peg_._2926 and 240427_._21_._peg_._2931

116. 13-methyl-3-oxo-tetra-decanoyl-ACP:NADP+ oxidoreductase (rxn05401_c), EC 1.1.1.0
   NADPH + H+ + 13-methyl-3-oxo-tetra-decanoyl-ACP <=> NADP + 13-methyl-3-hydroxy-tetra-decanoyl-ACP  (cytosol)
   Genes: 240427_._21_._peg_._2636 or 240427_._21_._peg_._2649

117. 13-methyl-3-hydroxy-tetra-decanoyl-ACP hydro-lyase (rxn05402_c), EC 4.2.1.0
   13-methyl-3-hydroxy-tetra-decanoyl-ACP => H2O + 13-methyl-trans-tetra-dec-2-enoyl-ACP  (cytosol)

118. 13-methyl-trans-tetra-dec-2-enoyl-ACP:NAD+ oxidoreductase (A-specific) (rxn05443_c), EC 1.3.1.0
   NADH + H+ + 13-methyl-trans-tetra-dec-2-enoyl-ACP => NAD + 13-methyl-tetra-decanoyl-ACP  (cytosol)
   Genes: 240427_._21_._peg_._173

119. 13-methyl-tetra-decanoyl-ACP:malonyl-[acyl-carrier-protein] C-acyltransferase (decarboxylating) (rxn05404_c), EC 2.3.1.0
   Malonyl-acyl-carrierprotein- + 13-methyl-tetra-decanoyl-ACP => CO2 + ACP + 15-methyl-3-oxo-hexa-decanoyl-ACP  (cytosol)
   Genes: 240427_._21_._peg_._2926 and 240427_._21_._peg_._2931

120. 15-methyl-3-oxo-hexa-decanoyl-ACP:NADP+ oxidoreductase (rxn05405_c), EC 1.1.1.0
   NADPH + H+ + 15-methyl-3-oxo-hexa-decanoyl-ACP <=> NADP + 15-methyl-3-hydroxy-hexa-decanoyl-ACP  (cytosol)
   Genes: 240427_._21_._peg_._2636 or 240427_._21_._peg_._2649

121. 15-methyl-3-hydroxy-hexa-decanoyl-ACP hydro-lyase (rxn05406_c), EC 4.2.1.0
   15-methyl-3-hydroxy-hexa-decanoyl-ACP => H2O + 15-methyl-trans-hexa-dec-2-enoyl-ACP  (cytosol)

122. 15-methyl-trans-hexa-dec-2-enoyl-ACP:NAD+ oxidoreductase (A-specific) (rxn05444_c), EC 1.3.1.0
   NADH + H+ + 15-methyl-trans-hexa-dec-2-enoyl-ACP => NAD + 15-methyl-hexa-decanoyl-ACP  (cytosol)
   Genes: 240427_._21_._peg_._173

123. 4-methyl-3-oxo-pentanoyl-ACP:NADP+ oxidoreductase (rxn05410_c), EC 1.1.1.0
   NADPH + H+ + 4-methyl-3-oxo-pentanoyl-ACP <=> NADP + 4-methyl-3-hydroxy-pentanoyl-ACP  (cytosol)
   Genes: 240427_._21_._peg_._2636 or 240427_._21_._peg_._2649

124. 4-methyl-3-oxo-hexanoyl-ACP:NADP+ oxidoreductase (rxn05360_c), EC 1.1.1.0
   NADPH + H+ + 4-methyl-3-oxo-hexanoyl-ACP <=> NADP + 4-methyl-3-hydroxy-hexanoyl-ACP  (cytosol)
   Genes: 240427_._21_._peg_._2636 or 240427_._21_._peg_._2649